Model Exported from COBRA Toolbox (emilpaulitz/PCM): MetaCyc:L-methionine biosynthesis II
Organism: an organism or community that the file does not name
4 reactions and 2 genes.

reaction | equation | compartment | EC | gene rule | PMID
HSerK_h: H-Ser kinase | Adenosine 5-triphosphate + Homoserine + 0.216762 prot_G00448 -> Adenosine 5-diphosphate + H+, proton + O-Phosphohomoserine | chloroplast | 2.7.1.39 | ATTanz_1_2G17570 | -
R04405: 5-Methyltetrahydropteroyltri-L-glutamate:L-homocysteine S-methyltransferase | 5-Methyltetrahydropteroyltri-L-glutamate + Homocysteine + 35.1491 prot_G01229 -> L-Methionine + Tetrahydropteroyltri-L-glutamate | chloroplast | 2.1.1.14 | ATTanz_1_5G28380 | -
R11100 | Dehydroalanine + 0.447034 prot_standard -> 2-Iminopropanoate | chloroplast | 4.1.99.1, 4.1.99.2, 4.3.1.17, 4.3.3.8 | - | -
R11099: 2-iminopropanoate aminohydrolase | H2O, water + 2-Iminopropanoate + 0.447034 prot_standard -> Pyruvate + Ammonia | chloroplast | 3.5.99.10, 4.1.99.1, 4.1.99.2, 4.3.1.17 | - | -